Pathway: Peptidoglycan biosynthesis - Lactobacillus helveticus KLDS1.8701
KEGG pathway lhd00550
Organism: Lactobacillus helveticus KLDS1.8701 (Prokaryotes > Bacteria > Bacilli > Lactobacillus)
Derived from the reference map by orthology, which does not show that the pathway is active here.
Class: Metabolism > Glycan biosynthesis and metabolism

## Reactions
- UDP-N-acetyl-alpha-D-glucosamine => UDP-N-acetyl-3-(1-carboxyvinyl)-D-glucosamine. Phosphoenolpyruvate + UDP-N-acetyl-alpha-D-glucosamine <=> UDP-N-acetyl-3-(1-carboxyvinyl)-D-glucosamine + Orthophosphate (R00660, EC 2.5.1.7). Catalysed by UDP-N-acetylglucosamine 1-carboxyvinyltransferase: HUO_02155.
- UDP-N-acetyl-3-(1-carboxyvinyl)-D-glucosamine => UDP-N-acetylmuramate. UDP-N-acetylmuramate + NAD+ <=> UDP-N-acetyl-3-(1-carboxyvinyl)-D-glucosamine + NADH + H+ (R03191, EC 1.3.1.98). Catalysed by UDP-N-acetylmuramate dehydrogenase: murB (HUO_08440).
- UDP-N-acetylmuramate => UDP-N-acetylmuramoyl-L-alanine. ATP + UDP-N-acetylmuramate + L-Alanine <=> ADP + Orthophosphate + UDP-N-acetylmuramoyl-L-alanine (R03193, EC 6.3.2.8). Catalysed by UDP-N-acetylmuramate--alanine ligase: HUO_03900.
- UDP-N-acetylmuramoyl-L-alanine => UDP-N-acetylmuramoyl-L-alanyl-D-glutamate. ATP + UDP-N-acetylmuramoyl-L-alanine + D-Glutamate <=> ADP + Orthophosphate + UDP-N-acetylmuramoyl-L-alanyl-D-glutamate (R02783, EC 6.3.2.9). Catalysed by UDP-N-acetylmuramoylalanine--D-glutamate ligase: murD (HUO_07760).
- UDP-N-acetylmuramoyl-L-alanyl-gamma-D-glutamyl-L-lysine + D-Alanyl-D-alanine => UDPMurNAc(oyl-L-Ala-D-gamma-Glu-L-Lys-D-Ala-D-Ala). ATP + UDP-N-acetylmuramoyl-L-alanyl-gamma-D-glutamyl-L-lysine + D-Alanyl-D-alanine <=> ADP + Orthophosphate + UDPMurNAc(oyl-L-Ala-D-gamma-Glu-L-Lys-D-Ala-D-Ala) (R04573, EC 6.3.2.10). Catalysed by UDP-N-acetylmuramoyl-tripeptide--D-alanyl-D-alanine ligase: HUO_02300.
- UDPMurNAc(oyl-L-Ala-D-gamma-Glu-L-Lys-D-Ala-D-Ala) + di-trans,poly-cis-Undecaprenyl phosphate => MurAc(oyl-L-Ala-D-gamma-Glu-L-Lys-D-Ala-D-Ala)-diphospho-undecaprenol. UDPMurNAc(oyl-L-Ala-D-gamma-Glu-L-Lys-D-Ala-D-Ala) + di-trans,poly-cis-Undecaprenyl phosphate <=> UMP + MurAc(oyl-L-Ala-D-gamma-Glu-L-Lys-D-Ala-D-Ala)-diphospho-undecaprenol (R05629, EC 2.7.8.13). Catalysed by phospho-N-acetylmuramoyl-pentapeptide-transferase: HUO_07765.
- MurAc(oyl-L-Ala-D-gamma-Glu-L-Lys-D-Ala-D-Ala)-diphospho-undecaprenol => Undecaprenyl-diphospho-N-acetylmuramoyl-(N-acetylglucosamine)-L-alanyl-gamma-D-glutamyl-L-lysyl-D-alanyl-D-alanine. MurAc(oyl-L-Ala-D-gamma-Glu-L-Lys-D-Ala-D-Ala)-diphospho-undecaprenol + UDP-N-acetyl-alpha-D-glucosamine <=> Undecaprenyl-diphospho-N-acetylmuramoyl-(N-acetylglucosamine)-L-alanyl-gamma-D-glutamyl-L-lysyl-D-alanyl-D-alanine + UDP (R05662, EC 2.4.1.227). Catalysed by UDP-N-acetylglucosamine--N-acetylmuramyl-(pentapeptide) pyrophosphoryl-undecaprenol N-acetylglucosamine transferase: HUO_07755.
- Undecaprenyl-diphospho-N-acetylmuramoyl-(N-acetylglucosamine)-L-alanyl-gamma-D-glutamyl-L-lysyl-D-alanyl-D-alanine => Undecaprenyl-diphospho-N-acetylmuramoyl-(N-acetylglucosamine)-L-alanyl-D-isoglutaminyl-L-lysyl-D-alanyl-D-alanine. ATP + Undecaprenyl-diphospho-N-acetylmuramoyl-(N-acetylglucosamine)-L-alanyl-gamma-D-glutamyl-L-lysyl-D-alanyl-D-alanine + Ammonia <=> ADP + Orthophosphate + Undecaprenyl-diphospho-N-acetylmuramoyl-(N-acetylglucosamine)-L-alanyl-D-isoglutaminyl-L-lysyl-D-alanyl-D-alanine (R05030, EC 6.3.5.13). Catalysed by lipid II isoglutaminyl synthase (glutamine-hydrolysing): HUO_00295; lipid II isoglutaminyl synthase (glutamine-hydrolysing): HUO_08190.
- UDP-N-acetylmuramoyl-L-alanyl-D-glutamate => UDP-N-acetylmuramoyl-L-alanyl-gamma-D-glutamyl-meso-2,6-diaminopimelate. ATP + UDP-N-acetylmuramoyl-L-alanyl-D-glutamate + meso-2,6-Diaminoheptanedioate <=> ADP + Orthophosphate + UDP-N-acetylmuramoyl-L-alanyl-gamma-D-glutamyl-meso-2,6-diaminopimelate (R02788, EC 6.3.2.13). Catalysed by UDP-N-acetylmuramoyl-L-alanyl-D-glutamate--2,6-diaminopimelate ligase: HUO_10360.
- UDP-N-acetylmuramoyl-L-alanyl-gamma-D-glutamyl-meso-2,6-diaminopimelate + D-Alanyl-D-alanine => UDP-N-acetylmuramoyl-L-alanyl-D-glutamyl-6-carboxy-L-lysyl-D-alanyl-D-alanine. ATP + UDP-N-acetylmuramoyl-L-alanyl-gamma-D-glutamyl-meso-2,6-diaminopimelate + D-Alanyl-D-alanine <=> ADP + Orthophosphate + UDP-N-acetylmuramoyl-L-alanyl-D-glutamyl-6-carboxy-L-lysyl-D-alanyl-D-alanine (R04617, EC 6.3.2.10). Catalysed by UDP-N-acetylmuramoyl-tripeptide--D-alanyl-D-alanine ligase: HUO_02300.
- UDP-N-acetylmuramoyl-L-alanyl-D-glutamyl-6-carboxy-L-lysyl-D-alanyl-D-alanine + di-trans,poly-cis-Undecaprenyl phosphate => Undecaprenyl-diphospho-N-acetylmuramoyl-L-alanyl-D-glutamyl-meso-2,6-diaminopimeloyl-D-alanyl-D-alanine. UDP-N-acetylmuramoyl-L-alanyl-D-glutamyl-6-carboxy-L-lysyl-D-alanyl-D-alanine + di-trans,poly-cis-Undecaprenyl phosphate <=> UMP + Undecaprenyl-diphospho-N-acetylmuramoyl-L-alanyl-D-glutamyl-meso-2,6-diaminopimeloyl-D-alanyl-D-alanine (R05630, EC 2.7.8.13). Catalysed by phospho-N-acetylmuramoyl-pentapeptide-transferase: HUO_07765.
- Undecaprenyl-diphospho-N-acetylmuramoyl-L-alanyl-D-glutamyl-meso-2,6-diaminopimeloyl-D-alanyl-D-alanine => Undecaprenyl-diphospho-N-acetylmuramoyl-(N-acetylglucosamine)-L-alanyl-D-glutamyl-meso-2,6-diaminopimeloyl-D-alanyl-D-alanine. Undecaprenyl-diphospho-N-acetylmuramoyl-L-alanyl-D-glutamyl-meso-2,6-diaminopimeloyl-D-alanyl-D-alanine + UDP-N-acetyl-alpha-D-glucosamine <=> Undecaprenyl-diphospho-N-acetylmuramoyl-(N-acetylglucosamine)-L-alanyl-D-glutamyl-meso-2,6-diaminopimeloyl-D-alanyl-D-alanine + UDP (R05032, EC 2.4.1.227). Catalysed by UDP-N-acetylglucosamine--N-acetylmuramyl-(pentapeptide) pyrophosphoryl-undecaprenol N-acetylglucosamine transferase: HUO_07755.
- UDP-N-acetyl-3-(1-carboxyvinyl)-D-glucosamine => UDP-N-acetylmuramate. UDP-N-acetylmuramate + NADP+ <=> UDP-N-acetyl-3-(1-carboxyvinyl)-D-glucosamine + NADPH + H+ (R03192, EC 1.3.1.98). Catalysed by UDP-N-acetylmuramate dehydrogenase: murB.
- D-Alanine <=> D-Alanyl-D-alanine. ATP + 2 D-Alanine <=> ADP + Orthophosphate + D-Alanyl-D-alanine (R01150, EC 6.3.2.4). Catalysed by D-alanine-D-alanine ligase: HUO_01700.
- trans,trans-Farnesyl diphosphate => di-trans,poly-cis-Undecaprenyl diphosphate. trans,trans-Farnesyl diphosphate + 8 Isopentenyl diphosphate <=> di-trans,poly-cis-Undecaprenyl diphosphate + 8 Diphosphate (R06447, EC 2.5.1.31). Catalysed by undecaprenyl diphosphate synthase: HUO_05355.
- di-trans,poly-cis-Undecaprenyl diphosphate => di-trans,poly-cis-Undecaprenyl phosphate. di-trans,poly-cis-Undecaprenyl diphosphate + H2O <=> di-trans,poly-cis-Undecaprenyl phosphate + Orthophosphate (R05627, EC 3.6.1.27). Catalysed by undecaprenyl-diphosphatase: HUO_03540.

## Other genes on the map
- HUO_05760: penicillin-binding protein [K05366; EC 2.4.99.28, 3.4.16.4]
- HUO_03790: carboxypeptidase [K12555; EC 2.4.99.28, 3.4.16.4]
- HUO_04225: cell division protein FtsI [K21465]
- HUO_03625: D-alanyl-D-alanine carboxypeptidase [K07258; EC 3.4.16.4]
